One subsystem of Enterobacter-Hormaechei (paromita98/RECONSTRUCTION-OF-GENOME-SCALE-METABOLIC-MODEL), a genome-scale metabolic model of Enterobacter hormaechei: 15 reactions and 12 genes.

reaction | equation | compartment | EC | gene rule | PMID
(S)-malate:NAD+ oxidoreductase | NAD + L-Malate <=> H+ + NADH + Oxaloacetate | cytosol | 1.1.1.37 | NZ_CP035385_1_4297730_4296855 | -
(S)-Malate:CoA ligase (ADP-forming) | ATP + CoA + L-Malate => Phosphate + ADP + Malyl-CoA | cytosol | 6.2.1.9 | NZ_CP035385_1_1327880_1329043 and NZ_CP035385_1_1329046_1329912 | -
(3S)-3-carboxy-3-hydroxypropanoyl-CoA glyoxylate-lyase (acetyl-CoA-forming) | Malyl-CoA <=> Glyoxalate + Acetyl-CoA | cytosol | 4.1.3.24 | - | -
L-Serine:glyoxylate aminotransferase | Glyoxalate + L-Serine <=> Glycine + Hydroxypyruvate | cytosol | 2.6.1.45 | - | -
5,10-Methylenetetrahydrofolate:glycine hydroxymethyltransferase | H2O + Glycine + 5-10-Methylenetetrahydrofolate <=> L-Serine + Tetrahydrofolate | cytosol | 2.1.2.1 | NZ_CP035385_1_3491802_3490555 | -
5,10-methylenetetrahydromethanopterin:glycine hydroxymethyltransferase | L-Serine + H4MPT => H2O + Glycine + 5,10-Methylenetetrahydromethanopterin | cytosol | 2.1.2.1 | NZ_CP035385_1_3491802_3490555 | -
D-Glycerate:NAD+ 2-oxidoreductase | NAD + Glycerate <=> H+ + NADH + Hydroxypyruvate | cytosol | 1.1.1.26 | NZ_CP035385_1_1659397_1660332 or NZ_CP035385_1_223788_222817 | -
D-Glycerate:NADP+ 2-oxidoreductase | NADP + Glycerate <=> H+ + NADPH + Hydroxypyruvate | cytosol | 1.1.1.81 | NZ_CP035385_1_1659397_1660332 or NZ_CP035385_1_223788_222817 | -
L-erythro-3-Methylmalyl-CoA glyoxylate-lyase (propanoyl-CoA-forming) | H+ + Glyoxalate + Propionyl-CoA <=> L-erythro-3-Methylmalyl-CoA | cytosol | 4.1.3.24 | - | -
2,3-bisphospho-D-glycerate 2-phosphohydrolase | H2O + DPG => Phosphate + 2 H+ + 3-Phosphoglycerate | cytosol | 5.4.2.11, 3.1.3.13 | NZ_CP035385_1_1351363_1350668 | -
2-Phospho-D-glycerate 2,3-phosphomutase | 2-Phospho-D-glycerate <=> 3-Phosphoglycerate | cytosol | 5.4.2.12 | NZ_CP035385_1_1351363_1350668 or NZ_CP035385_1_156367_154826 | -
3-Phospho-D-erythronate hydro-lyase | 3-Phospho-D-erythronate <=> H2O + Phosphoenol-4-deoxy-3-tetrulosonate | cytosol | 4.2.1.11 | NZ_CP035385_1_3715642_3714347 | -
ATP:(R)-glycerate 2-phosphotransferase | ATP + Glycerate => H+ + ADP + 2-Phospho-D-glycerate | cytosol | 2.7.1.165 | NZ_CP035385_1_3726037_3724910 or NZ_CP035385_1_4183934_4182792 | -
2-phospho-D-glycerate hydro-lyase (phosphoenolpyruvate-forming) | 2-Phospho-D-glycerate <=> H2O + Phosphoenolpyruvate | cytosol | 4.2.1.11 | NZ_CP035385_1_3715642_3714347 | -
phosphate:oxaloacetate carboxy-lyase (adding phosphate;phosphoenolpyruvate-forming) | H2O + CO2 + Phosphoenolpyruvate => Phosphate + H+ + Oxaloacetate | cytosol | 4.1.1.31 | NZ_CP035385_1_4698181_4700829 | -

Subsystem: formaldehyde assimilation I (serine pathway)